SRR9220676.asm1 (Gibbons-Lab/2021_microbiome_course_data): Alternate Carbon Metabolism
Organism: an organism or community that the file does not name
130 reactions and 106 genes.
The model file names no subsystems; reactions are grouped by the subsystem or pathway that their identifiers have in BiGG, VMH, KEGG or MetaCyc, so a group may be only a fragment of its pathway.

1. 1,3-propanediol dehydrogenase
   3-Hydroxypropanal + H+ + NADPH ⇌ 1,3-Propanediol + NADP+  (cytosol)
   Genes: k141_123_41

2. 2-dehydro-3-deoxy-D-arabinonate Aldolase
   2-dehydro-3-deoxy-D-arabinonate ⇌ Glycolaldehyde + Pyruvate  (cytosol)
   Genes: k141_133_19

3. Methylisocitrate lyase, EC 4.1.3.30
   Methylisocitrate ⇌ Pyruvate + Succinate  (cytosol)

4. 2-dehydro-D-gluconate reductase (NADH)
   2-Dehydro-D-gluconate + H+ + NADH → D-Gluconate + NAD+  (cytosol)
   Genes: k141_123_376

5. 5-keto-D-gluconate 5-reductase
   D-Gluconate + NAD+ ⇌ 5-Dehydro-D-gluconate + H+ + NADH  (cytosol)
   Genes: k141_105_225

6. L-idonate 5-dehydrogenase, EC 1.1.1.264, 1.1.1.366
   5-Dehydro-D-gluconate + H+ + NADH ⇌ L-Idonate + NAD+  (cytosol)
   Genes: k141_105_224

7. L-indonate 5-dehydrogenase (NADP), EC 1.1.1.264
   5-Dehydro-D-gluconate + H+ + NADPH → L-Idonate + NADP+  (cytosol)
   Genes: k141_105_224

8. Gluconokinase, EC 2.7.1.12
   ATP + D-Gluconate → 6-Phospho-D-gluconate + ADP + H+  (cytosol)
   Genes: k141_105_88

9. Phosphogluconate phosphatase
   6-Phospho-D-gluconate + H2O → D-Gluconate + Phosphate  (cytosol)
   Genes: k141_10_2

10. 2-dehydro-D-gluconate reductase (NADPH), EC 1.1.1.215
   2-Dehydro-D-gluconate + H+ + NADPH → D-Gluconate + NADP+  (cytosol)
   Genes: k141_123_376

11. Alpha-amylase (periplasm)
   1,4-alpha-D-glucan → Maltohexaose  (periplasm)
   Genes: k141_47_35

12. Arbutin 6-phosphate glucohydrolase, EC 3.2.1.86
   Arbutin 6-phosphate + H2O → D-Glucose 6-phosphate + Hydroquinone  (cytosol)
   Genes: k141_105_322

13. Fructoselysine phosphate deglycase
   Fructoselysine Phosphate + H2O ⇌ D-Glucose 6-phosphate + L-Lysine  (cytosol)
   Genes: k141_10_4

14. Phosphoglucomutase, EC 5.4.2.2, 5.4.2.5, 5.4.2.8
   D-Glucose 1-phosphate ⇌ D-Glucose 6-phosphate  (cytosol)
   Genes: k141_102_79 or k141_105_278 or k141_47_22

15. Acetyl-CoA:acetoacetyl-CoA transferase, EC 2.8.3.8, 2.8.3.9
   Acetoacetate + Acetyl-CoA → Acetoacetyl-CoA + Acetate  (cytosol)
   Genes: k141_47_58

16. N-acetylmuramate 6-phosphate hydrolase, EC 4.2.1.126
   N-acetylmuramate 6-phosphate + H2O → N-Acetyl-D-glucosamine 6-phosphate + D-Lactate  (cytosol)

17. N-acetylglucosamine-6-phosphate deacetylase, EC 3.5.1.25
   N-Acetyl-D-glucosamine 6-phosphate + H2O → Acetate + D-Glucosamine 6-phosphate  (cytosol)
   Genes: k141_51_99

18. Glucosamine-6-phosphate deaminase, EC 3.5.99.6
   D-Glucosamine 6-phosphate + H2O → D-Fructose 6-phosphate + Ammonium  (cytosol)
   Genes: k141_87_256

19. D-fructose 6-phosphate phosphatase
   D-Fructose 6-phosphate + H2O → D-Fructose + Phosphate  (cytosol)
   Genes: k141_10_9 or k141_122_29 or k141_87_61

20. Hexokinase (D-fructose:ATP), EC 2.7.1.1, 2.7.1.4
   ATP + D-Fructose → ADP + D-Fructose 6-phosphate + H+  (cytosol)
   Genes: k141_105_227 or k141_123_211 or k141_123_334 or k141_87_268

21. Mannitol-1-phosphate 5-dehydrogenase, EC 1.1.1.17
   D-Mannitol 1-phosphate + NAD+ ⇌ D-Fructose 6-phosphate + H+ + NADH  (cytosol)

22. Sorbitol-6-phosphate dehydrogenase, EC 1.1.1.140
   NAD+ + D-Sorbitol 6-phosphate ⇌ D-Fructose 6-phosphate + H+ + NADH  (cytosol)

23. N-acetylmannosamine 6-phosphate epimerase, EC 5.1.3.9
   N-Acetyl-D-mannosamine 6-phosphate ⇌ N-Acetyl-D-glucosamine 6-phosphate  (cytosol)

24. N-Acetylneuraminate lyase, EC 4.1.3.3
   N-Acetylneuraminate → N-Acetyl-D-mannosamine + Pyruvate  (cytosol)

25. N-acetyl-D-mannosamine kinase, EC 2.7.1.60
   N-Acetyl-D-mannosamine + ATP → N-Acetyl-D-mannosamine 6-phosphate + ADP + H+  (cytosol)
   Genes: k141_105_237 or k141_87_268

26. Adenosine hydrolase, EC 3.2.2.1, 3.2.2.7, 3.2.2.8
   Adenosine + H2O → Adenine + D-Ribose  (cytosol)
   Genes: k141_102_90

27. Ribokinase, EC 2.7.1.15
   ATP + D-Ribose → ADP + H+ + Alpha-D-Ribose 5-phosphate  (cytosol)
   Genes: k141_105_216 or k141_105_86 or k141_123_334

28. Phosphopentomutase, EC 5.4.2.2, 5.4.2.7
   Alpha-D-Ribose 1-phosphate ⇌ Alpha-D-Ribose 5-phosphate  (cytosol)
   Genes: k141_105_278 or k141_37_1 or k141_47_22 or k141_88_1

29. Ribose 5-phosphate phosphatase
   H2O + Alpha-D-Ribose 5-phosphate → Phosphate + D-Ribose  (cytosol)
   Genes: k141_10_9 or k141_122_29

30. Alcohol dehydrogenase (methanol), EC 1.1.1.244
   Methanol + NAD+ ⇌ Formaldehyde + H+ + NADH  (cytosol)
   Genes: k141_105_142 or k141_124_61 or k141_51_40 or (k141_124_61 and k141_51_40)

31. Alcohol dehydrogenase (butanol), EC 1.1.1.-
   Butanol + NAD+ ⇌ Butanal + H+ + NADH  (cytosol)
   Genes: k141_105_142 or k141_111_110

32. Aldehyde dehydrogenase (butanal, NAD)
   Butanal + H2O + NAD+ → Butyrate (n-C4:0) + 2 H+ + NADH  (cytosol)
   Genes: k141_87_45

33. Acetyl-CoA:butyrate-CoA transferase, EC 2.8.3.8
   Acetyl-CoA + Butyrate (n-C4:0) → Acetate + Butanoyl-CoA  (cytosol)
   Genes: k141_47_58

34. Aldehyde dehydrogenase (phenylacetaldehyde, NAD), EC 1.2.1.39, 1.2.1.5
   H2O + NAD+ + Phenylacetaldehyde ⇌ 2 H+ + NADH + Phenylacetic acid  (cytosol)
   Genes: k141_87_45

35. Phenylacetate-CoA ligase, EC 6.2.1.30
   ATP + CoA + Phenylacetic acid → AMP + Phenylacetyl-CoA + Diphosphate  (cytosol)
   Genes: k141_123_130

36. Phenylacetyl-CoA thioesterase
   H2O + Phenylacetyl-CoA → CoA + H+ + Phenylacetic acid  (cytosol)

37. Allantoate amidohydrolase, EC 3.5.3.9
   Allantoate + 2 H2O + 2 H+ → CO2 + 2 Ammonium + (-)-Ureidoglycolate  (cytosol)
   Genes: k141_48_23

38. L-fucose isomerase, EC 5.3.1.3
   D Arabinose ⇌ D-Ribulose  (cytosol)
   Genes: k141_105_95

39. L-arabinose isomerase, EC 5.3.1.4, 5.3.1.5
   L-Arabinose ⇌ L-Ribulose  (cytosol)
   Genes: k141_87_100

40. L-ribulokinase (L-ribulose), EC 2.7.1.16
   ATP + L-Ribulose → ADP + H+ + L-Ribulose 5-phosphate  (cytosol)
   Genes: k141_105_88 or k141_87_101

41. L-ribulose-phosphate 4-epimerase, EC 5.1.3.4
   L-Ribulose 5-phosphate ⇌ D-Xylulose 5-phosphate  (cytosol)
   Genes: k141_105_198 or k141_87_102

42. L-ascorbate 6-phosphate lactonase, EC 3.1.1.-
   L-ascorbate-6-phosphate + H2O → 3-keto-L-gulonate-6-phosphate + H+  (cytosol)

43. 3-keto-L-gulonate 6-phosphate decarboxylase, EC 4.1.1.85
   3-keto-L-gulonate-6-phosphate + H+ → CO2 + L-Xylulose 5-phosphate  (cytosol)

44. L-xylulose 5-phosphate 3-epimerase, EC 5.-.-.-, 5.1.3.22
   L-Xylulose 5-phosphate → L-Ribulose 5-phosphate  (cytosol)

45. 6-phospho-beta-glucosidase
   6-Phospho-beta-D-glucosyl-(1,4)-D-glucose + H2O → D-Glucose 6-phosphate + D-Glucose  (cytosol)
   Genes: k141_105_322

46. 3,5-cyclic-nucleotide phosphodiesterase
   Cyclic diguanosine monophosphate + H2O → 5-Phosphoguanylyl(3->5)guanosine + H+  (cytosol)
   Genes: k141_121_37 or k141_123_155 or k141_124_268 or k141_131_20 or k141_37_2 or k141_51_33 or k141_51_88

47. Cytidine hydrolase, EC 3.2.2.3, 3.2.2.8
   Cytidine + H2O → Cytosine + D-Ribose  (cytosol)
   Genes: k141_102_90

48. 2,3-diaminopropionate amonnia lyase, EC 4.3.1.15
   2,3-diaminopropionate + H2O + H+ → 2 Ammonium + Pyruvate  (cytosol)
   Genes: k141_133_11

49. Diacetylchitobiose-6-phosphate hydrolase
   Diacetylchitobiose-6-phosphate + H2O → N-Acetyl-D-glucosamine 6-phosphate + N-Acetyl-D-glucosamine  (cytosol)

50. 2,5-diketo-D-gluconate reductase
   2,5-diketo-D-gluconate + H+ + NADPH → 2-Dehydro-L-gulonate + NADP+  (cytosol)
   Genes: k141_84_68

51. 2-Dehydro-L-gulonate reductase to gluconate (NADH)
   2-Dehydro-L-gulonate + H+ + NADH → D-Gluconate + NAD+  (cytosol)
   Genes: k141_123_376

52. 2-Dehydro-L-gulonate reductase to gluconate (NADPH)
   2-Dehydro-L-gulonate + H+ + NADPH → D-Gluconate + NADP+  (cytosol)
   Genes: k141_123_376

53. 2-dehydro-L-gulonate reductase (NADH)
   2-Dehydro-L-gulonate + H+ + NADH → L-Idonate + NAD+  (cytosol)
   Genes: k141_123_376

54. 2-dehydro-L-gulonate reductase (NADPH)
   2-Dehydro-L-gulonate + H+ + NADPH → L-Idonate + NADP+  (cytosol)
   Genes: k141_123_376

55. 2,5-diketo-D-gluconate reductase (NADH)
   2,5-diketo-D-gluconate + H+ + NADH → 5-Dehydro-D-gluconate + NAD+  (cytosol)
   Genes: k141_123_376

56. 2,5-diketo-D-gluconate reductase (NADPH), EC 1.1.1.215
   2,5-diketo-D-gluconate + H+ + NADPH → 5-Dehydro-D-gluconate + NADP+  (cytosol)
   Genes: k141_123_376

57. Deoxyribokinase, EC 2.7.1.15
   ATP + Deoxyribose → 2-Deoxy-D-ribose 5-phosphate + ADP + H+  (cytosol)
   Genes: k141_105_216 or k141_105_86 or k141_123_334

58. Deoxyribose-phosphate aldolase, EC 4.1.2.4
   2-Deoxy-D-ribose 5-phosphate → Acetaldehyde + Glyceraldehyde 3-phosphate  (cytosol)

59. Aldehyde dehydrogenase (acetaldehyde, NAD), EC 1.2.1.3, 1.2.1.5
   Acetaldehyde + H2O + NAD+ → Acetate + 2 H+ + NADH  (cytosol)
   Genes: k141_87_45

60. Aldehyde dehydrogenase (acetaldehyde, NADP), EC 1.2.1.-, 1.2.1.4, 1.2.1.5
   Acetaldehyde + H2O + NADP+ → Acetate + 2 H+ + NADPH  (cytosol)
   Genes: k141_123_41 or k141_87_45

61. Glyceraldehyde-3-phosphate phosphatase
   Glyceraldehyde 3-phosphate + H2O → D-Glyceraldehyde + Phosphate  (cytosol)
   Genes: k141_10_2

62. Alcohol dehydrogenase (glycerol), EC 1.1.1.21, 1.1.1.72
   D-Glyceraldehyde + H+ + NADH ⇌ Glycerol + NAD+  (cytosol)
   Genes: k141_105_142 or k141_105_224 or k141_105_87 or k141_111_110 or k141_87_140

63. Glycerol dehydrogenase, EC 1.1.1.6
   Glycerol + NAD+ → Dihydroxyacetone + H+ + NADH  (cytosol)
   Genes: k141_51_42

64. Dihydroxyacetone phosphotransferase, EC 2.7.1.121
   Dihydroxyacetone + Phosphoenolpyruvate → Dihydroxyacetone phosphate + Pyruvate  (cytosol)
   Genes: k141_111_41 or (k141_111_41 and k141_116_55)

65. L-fuculose 1-phosphate aldolase, EC 4.1.2.17
   L-Fuculose 1-phosphate ⇌ Dihydroxyacetone phosphate + L-Lactaldehyde  (cytosol)
   Genes: k141_87_102

66. Glycerol-3-phosphate dehydrogenase (NADP), EC 1.1.1.94
   Glycerol 3-phosphate + NADP+ ⇌ Dihydroxyacetone phosphate + H+ + NADPH  (cytosol)
   Genes: k141_84_69

67. Rhamnulose-1-phosphate aldolase, EC 4.1.2.19
   L-Rhamnulose 1-phosphate ⇌ Dihydroxyacetone phosphate + L-Lactaldehyde  (cytosol)
   Genes: k141_105_70

68. Tagatose-bisphosphate aldolase, EC 4.1.2.40
   D-Tagatose 1,6-biphosphate ⇌ Dihydroxyacetone phosphate + Glyceraldehyde 3-phosphate  (cytosol)
   Genes: k141_105_90

69. Lactaldehyde dehydrogenase, EC 1.2.1.22
   H2O + L-Lactaldehyde + NAD+ → 2 H+ + L-Lactate + NADH  (cytosol)
   Genes: k141_87_45

70. Lacaldehyde reductase (S-propane-1,2-diol forming), EC 1.1.1.77
   H+ + L-Lactaldehyde + NADH ⇌ (S)-Propane-1,2-diol + NAD+  (cytosol)
   Genes: k141_105_142 or k141_124_61 or k141_51_40 or k141_87_45 or (k141_124_61 and k141_51_40)

71. Propanediol dehydratase, EC 4.2.1.28
   (S)-Propane-1,2-diol → H2O + Propanal  (cytosol)
   Genes: (k141_105_100 and k141_105_101 and k141_105_102) or (k141_105_100 and k141_105_101 and k141_105_102 and k141_105_99)

72. Aldehyde dehydrogenase (propanal, NADP)
   H2O + NADP+ + Propanal → 2 H+ + NADPH + Propionate (n-C3:0)  (cytosol)
   Genes: k141_123_41

73. Propionate kinase, EC 2.7.2.15
   ADP + Propanoyl phosphate ⇌ ATP + Propionate (n-C3:0)  (cytosol)
   Genes: k141_123_326

74. Glycerol kinase, EC 2.7.1.30
   ATP + Glycerol → ADP + Glycerol 3-phosphate + H+  (cytosol)
   Genes: k141_123_297

75. Phosphopentomutase 2 (deoxyribose), EC 5.4.2.7
   2-Deoxy-D-ribose 1-phosphate ⇌ 2-Deoxy-D-ribose 5-phosphate  (cytosol)
   Genes: k141_37_1 or k141_88_1

76. D-fructose 1-phosphate phosphatase
   D-Fructose 1-phosphate + H2O → D-Fructose + Phosphate  (cytosol)
   Genes: k141_10_9 or k141_122_29

77. L-fucose isomerase, EC 5.3.1.3
   L-Fucose ⇌ L-fuculose  (cytosol)
   Genes: k141_105_95

78. L-fuculokinase, EC 2.7.1.51
   ATP + L-fuculose → ADP + L-Fuculose 1-phosphate + H+  (cytosol)
   Genes: k141_105_88

79. Beta-fructofuranosidase, EC 3.2.1.26
   H2O + Sucrose 6-phosphate → D-Fructose + D-Glucose 6-phosphate  (cytosol)
   Genes: k141_105_123 or k141_124_71

80. Fructose-1-phosphate kinase, EC 2.7.1.56
   ATP + D-Fructose 1-phosphate → ADP + D-Fructose 1,6-bisphosphate + H+  (cytosol)
   Genes: k141_105_86 or k141_87_79

81. Fructoselysine Kinase
   ATP + Fructoselysine → ADP + Fructoselysine Phosphate + H+  (cytosol)
   Genes: k141_105_86

82. Glycerol-2-phosphate phosphatase, EC 3.1.3.19
   Glycerol 2-phosphate + H2O → Glycerol + Phosphate  (cytosol)
   Genes: k141_111_96

83. Galactarate dehydratase, EC 4.2.1.42
   D-Galactarate → 5-Dehydro-4-deoxy-D-glucarate + H2O  (cytosol)
   Genes: k141_133_22

84. 5-dehydro-4-deoxyglucarate aldolase, EC 4.1.2.20
   5-Dehydro-4-deoxy-D-glucarate → 2-Hydroxy-3-oxopropanoate + Pyruvate  (cytosol)

85. Hydroxypyruvate isomerase, EC 5.3.1.22
   Hydroxypyruvate ⇌ 2-Hydroxy-3-oxopropanoate  (cytosol)

86. Aldose-1-epimerase, EC 5.1.3.3
   Beta D-Galactose → D-Galactose  (periplasm)
   Genes: k141_84_86

87. A-galactosidase (melibiose), EC 3.2.1.22
   H2O + Melibiose → D-Galactose + D-Glucose  (cytosol)
   Genes: k141_47_35 or k141_51_133

88. Galactokinase, EC 2.7.1.6
   ATP + D-Galactose ⇌ ADP + Alpha-D-Galactose 1-phosphate + H+  (cytosol)
   Genes: k141_51_114

89. Galactitol-1-phosphate dehydrogenase, EC 1.1.1.251
   Galactitol 1-phosphate + NAD+ ⇌ H+ + NADH + D-Tagatose 6-phosphate  (cytosol)
   Genes: k141_105_87 or k141_51_40

90. Phosphofructokinase, EC 2.7.1.11, 2.7.1.144, 2.7.1.56
   ATP + D-Tagatose 6-phosphate → ADP + H+ + D-Tagatose 1,6-biphosphate  (cytosol)
   Genes: k141_105_86 or k141_124_12 or k141_131_13 or k141_87_79 or (k141_123_358 and k141_124_12)

91. Hydroxypyruvate reductase (NADH), EC 1.1.1.26, 1.1.1.29, 1.1.1.81
   H+ + Hydroxypyruvate + NADH → (R)-Glycerate + NAD+  (cytosol)
   Genes: k141_123_376 or k141_51_4 or k141_87_147

92. Hydroxypyruvate reductase (NADPH), EC 1.1.1.79, 1.1.1.81
   H+ + Hydroxypyruvate + NADPH → (R)-Glycerate + NADP+  (cytosol)
   Genes: k141_123_376 or k141_51_4 or k141_87_147

93. Acetyl-CoA:hexanoate-CoA transferase, EC 2.8.3.8
   Acetyl-CoA + Hexanoate (n-C6:0) → Acetate + Hexanoyl-CoA (n-C6:0CoA)  (cytosol)

94. Myo-Inositol:oxygen oxidoreductase, EC 1.13.99.1
   Myo-Inositol + O2 ⇌ D-Glucuronate + H2O + H+  (cytosol)

95. B-galactosidase, EC 3.2.1.108, 3.2.1.23
   H2O + Lactose → D-Galactose + D-Glucose  (cytosol)
   Genes: k141_123_52 or k141_127_7 or k141_127_8 or k141_16_7

96. B-galactosidase, EC 3.2.1.108, 3.2.1.23
   H2O + Lactose → D-Galactose + D-Glucose  (periplasm)
   Genes: k141_16_12

97. 3-Methylbutanoyl-CoA:(acceptor) 2,3-oxidoreductase, EC 1.3.8.4, 1.3.8.7, 1.3.99.10
   FAD + Isovaleryl-CoA ⇌ 3-Methylbut-2-enoyl-CoA + FADH2  (cytosol)

98. Methylmalonyl-CoA decarboxylase, EC 4.1.1.41, 4.1.1.9
   H+ + (S)-Methylmalonyl-CoA → CO2 + Propanoyl-CoA  (cytosol)
   Genes: k141_123_409

99. 2-methylcitrate synthase, EC 2.3.3.5
   H2O + Oxaloacetate + Propanoyl-CoA → 2-Methylcitrate + CoA + H+  (cytosol)
   Genes: k141_105_54 or k141_123_175

100. 2-methylcitrate dehydratase, EC 4.2.1.79
   2-Methylcitrate → Cis-2-Methylaconitate + H2O  (cytosol)

101. 2-methylisocitrate dehydratase, EC 4.2.1.99
   Cis-2-Methylaconitate + H2O ⇌ Methylisocitrate  (cytosol)
   Genes: k141_122_58

102. Phosphate acetyltransferase, EC 2.3.1.222, 2.3.1.8
   Phosphate + Propanoyl-CoA → CoA + Propanoyl phosphate  (cytosol)
   Genes: k141_105_108 or k141_105_287 or k141_123_325

103. Maltose trehalose isomerase, EC 5.4.99.16
   Trehalose ⇌ Maltose  (cytosol)
   Genes: k141_124_108 or k141_27_3

104. Amylomaltase (maltotriose), EC 2.4.1.25
   Maltose + Maltotriose → D-Glucose + Maltotetraose  (cytosol)
   Genes: k141_87_236

105. Amylomaltase (maltotetraose), EC 2.4.1.25
   Maltose + Maltotetraose → D-Glucose + Maltopentaose  (cytosol)
   Genes: k141_87_236

106. Amylomaltase (maltopentaose), EC 2.4.1.25
   Maltose + Maltopentaose → D-Glucose + Maltohexaose  (cytosol)
   Genes: k141_87_236

107. Amylomaltase (maltohexaose), EC 2.4.1.25
   Maltose + Maltohexaose → D-Glucose + Maltoheptaose  (cytosol)
   Genes: k141_87_236

108. Maltodextrin glucosidase (maltoheptaose), EC 3.2.1.20
   H2O + Maltoheptaose → D-Glucose + Maltohexaose  (cytosol)
   Genes: k141_27_3 or k141_47_35

109. Maltodextrin glucosidase (maltohexaose), EC 3.2.1.20
   H2O + Maltohexaose → D-Glucose + Maltopentaose  (cytosol)
   Genes: k141_27_3 or k141_47_35

110. Maltodextrin glucosidase (maltopentaose), EC 3.2.1.20, 3.2.1.74
   H2O + Maltopentaose → D-Glucose + Maltotetraose  (cytosol)
   Genes: k141_27_3 or k141_47_35

111. Maltodextrin glucosidase (maltotetraose)
   H2O + Maltotetraose → D-Glucose + Maltotriose  (cytosol)
   Genes: k141_27_3 or k141_47_35

112. Maltodextrin glucosidase (maltotriose), EC 3.2.1.20
   H2O + Maltotriose → D-Glucose + Maltose  (cytosol)
   Genes: k141_27_3 or k141_47_35

113. Maltodextrin phosphorylase (maltopentaose), EC 2.4.1.1
   Maltopentaose + Phosphate ⇌ D-Glucose 1-phosphate + Maltotetraose  (cytosol)
   Genes: k141_51_117

114. Maltodextrin phosphorylase (maltohexaose), EC 2.4.1.1
   Maltohexaose + Phosphate ⇌ D-Glucose 1-phosphate + Maltopentaose  (cytosol)
   Genes: k141_51_117

115. Maltodextrin phosphorylase (maltoheptaose), EC 2.4.1.1
   Maltoheptaose + Phosphate ⇌ D-Glucose 1-phosphate + Maltohexaose  (cytosol)
   Genes: k141_51_117

116. 2-Oxobutanoate formate lyase, EC 2.3.1.54
   2-Oxobutanoate + CoA → Formate + Propanoyl-CoA  (cytosol)
   Genes: k141_105_117 or k141_127_17 or (k141_105_116 and k141_105_117) or (k141_105_117 and k141_124_63) or (k141_127_16 and k141_127_17)

117. Phosphoglycolate phosphatase, EC 3.1.3.18
   2-Phosphoglycolate + H2O → Glycolate + Phosphate  (cytosol)
   Genes: k141_122_29 or k141_122_78

118. Phosphomannomutase, EC 5.4.2.8
   D-Mannose 1-phosphate ⇌ D-Mannose 6-phosphate  (cytosol)
   Genes: k141_105_278 or k141_47_22

119. Mannose 6-phosphate phosphatase
   H2O + D-Mannose 6-phosphate → D-Mannose + Phosphate  (cytosol)
   Genes: k141_10_2 or k141_10_9 or k141_87_61

120. Hexokinase (D-mannose:ATP), EC 2.7.1.1, 2.7.1.7
   ATP + D-Mannose → ADP + H+ + D-Mannose 6-phosphate  (cytosol)
   Genes: k141_87_268

121. Propane-1,2-diol:NADP+ 1-oxidoreductase, EC 1.1.1
   H+ + D-Lactaldehyde + NADPH → (R)-Propane-1,2-diol + NADP+  (cytosol)
   Genes: k141_84_68

122. L-rhamnose isomerase, EC 5.3.1.14
   L-Rhamnose ⇌ L-Rhamnulose  (cytosol)

123. Rhamnulokinase, EC 2.7.1.5
   ATP + L-Rhamnulose → ADP + H+ + L-Rhamnulose 1-phosphate  (cytosol)
   Genes: k141_105_70

124. Ribulose-5-Phosphate Phosphatase
   H2O + D-Ribulose 5-phosphate → Phosphate + D-Ribulose  (cytosol)
   Genes: k141_122_29

125. Sucrose hydrolyzing enzyme, EC 2.4.1.10, 2.4.1.4, 2.4.1.9, 3.2.1.10, 3.2.1.20, 3.2.1.26, 3.2.1.48
   H2O + Sucrose → D-Fructose + D-Glucose  (cytosol)
   Genes: k141_105_123 or k141_124_71 or k141_27_3

126. L(+)-tartrate dehydratase, EC 4.2.1.32
   L-tartrate → H2O + Oxaloacetate  (cytosol)
   Genes: k141_84_47

127. Trehalose-6-phosphate hydrolase, EC 3.2.1.122, 3.2.1.93
   H2O + Alpha,alpha'-Trehalose 6-phosphate → D-Glucose 6-phosphate + D-Glucose  (cytosol)
   Genes: k141_27_3

128. UDPglucose 4-epimerase, EC 5.1.3.2
   UDPglucose ⇌ UDPgalactose  (cytosol)
   Genes: k141_122_62 or k141_84_26 or k141_87_165 or k141_87_263

129. Uridine hydrolase, EC 3.2.2.3
   H2O + Uridine → D-Ribose + Uracil  (cytosol)
   Genes: k141_102_90

130. Xylulokinase, EC 2.7.1.17
   ATP + D-Xylulose → ADP + H+ + D-Xylulose 5-phosphate  (cytosol)
   Genes: k141_105_82 or k141_105_88 or k141_87_72

Genes: k141_123_41, k141_133_19, k141_123_376, k141_105_225, k141_47_35, k141_105_322, k141_47_58, k141_102_90, k141_51_99, k141_105_142, k141_124_61, k141_51_40, k141_105_224, k141_105_87, k141_111_110, k141_87_140, k141_87_45, k141_48_23, k141_87_236, k141_105_237, k141_87_268, k141_105_95, k141_87_100, k141_121_37, k141_123_155, k141_124_268, k141_131_20, k141_37_2, k141_51_33, k141_51_88, k141_133_11, k141_111_41, k141_116_55, k141_84_68, k141_105_216, k141_105_86, k141_123_334, k141_10_9, k141_122_29, k141_87_61, k141_105_88, k141_87_102, k141_105_123, k141_124_71, k141_87_79, k141_10_4, k141_111_96, k141_84_69, k141_87_256, k141_133_22, k141_51_114, k141_84_86, k141_51_133, k141_10_2, k141_51_42, k141_123_297, k141_105_227, k141_123_211, k141_51_4, k141_87_147, k141_123_52, k141_127_7, k141_127_8, k141_16_7, k141_16_12, k141_105_54, k141_123_175, k141_122_58, k141_27_3, k141_51_117, k141_123_409, k141_124_108, k141_105_117, k141_127_17, k141_105_116, k141_124_63, k141_127_16, k141_123_130, k141_124_12, k141_131_13, k141_123_358, k141_122_78, k141_102_79, k141_105_278, k141_47_22, k141_123_326, k141_105_100, k141_105_101, k141_105_102, k141_105_99, k141_37_1, k141_88_1, k141_105_108, k141_105_287, k141_123_325, k141_87_101, k141_105_198, k141_105_70, k141_84_47, k141_105_90, k141_122_62, k141_84_26, k141_87_165, k141_87_263, k141_105_82, k141_87_72